Propanoate metabolism in [Clostridium] methylpentosum (metagenomic species pangenome msp_0150c)
Subsystem of Gut microbiome atlas model msp_0150c, a genome-scale metabolic model of [Clostridium] methylpentosum (metagenomic species pangenome msp_0150c). It holds 12 reactions.
The model file names no subsystems; reactions are grouped by the subsystem or pathway that their identifiers have in BiGG, VMH, KEGG or MetaCyc, so a group may be only a fragment of its pathway.

1. Propinol adenylate:CoA ligase (AMP-forming), EC 6.2.1.1, 6.2.1.17
   CoA + Propionyladenylate => AMP + Propionyl-CoA  (cytosol)

2. Propanoate:CoA ligase (ADP-forming), EC 6.2.1.13
   ATP + CoA + Propionate <=> ADP + Phosphate + Propionyl-CoA  (cytosol)

3. acetyl-CoA:phosphate acetyltransferase, EC 2.3.1.8
   Phosphate + H+ + Propionyl-CoA <=> CoA + Propionyl phosphate  (cytosol)

4. ATP:acetate phosphotransferase, EC 2.7.2.1, 2.7.2.15
   ADP + Propionyl phosphate => ATP + H+ + Propionate  (cytosol)

5. 2-oxobutanoate:ferredoxin 2-oxidoreductase (CoA-propanoylating), EC 1.2.7.1, 1.2.7.2
   CoA + 2-Oxobutyrate + 2 Oxidizedferredoxin <=> CO2 + 2 H+ + Propionyl-CoA + 2 Reducedferredoxin  (cytosol)

6. 2-Hydroxybutyrate:NAD+ oxidoreductase, EC 1.1.1.27
   NADH + H+ + 2-Oxobutyrate => NAD + 2-Hydroxybutyrate  (cytosol)

7. Glycerone-phosphate phospho-lyase, EC 4.2.3.3
   Glycerone-phosphate => Phosphate + H+ + 2-Oxopropanal  (cytosol)

8. Propanoate:CoA ligase (AMP-forming), EC 6.2.1.1, 6.2.1.17
   PPi + Propionyladenylate => ATP + H+ + Propionate  (cytosol)

9. Acetoacetyl-CoA:acetate CoA-transferase, EC 2.8.3.8
   Acetate + Acetoacetyl-CoA <=> Acetyl-CoA + Acetoacetate  (cytosol)

10. Propane-1,2-diol hydro-lyase, EC 4.2.1.28
   1,2-Propanediol => H2O + Propanal  (cytosol)

11. Propane-1,3-diol:NAD+ 1-oxidoreductase, EC 1.1.1.202
   NADH + H+ + Propanal => NAD + Optal  (cytosol)

12. Acetyl-CoA:formate C-acetyltransferase, EC 2.3.1.54
   CoA + 2-Oxobutyrate => Formate + Propionyl-CoA  (cytosol)